One subsystem of AGORA2 Enterococcus faecalis 7430315 3, a genome-scale metabolic model of Enterococcus faecalis 7430315 3, version 2.01: 11 reactions and 9 genes.

reaction | equation | compartment | EC | gene rule | PMID
NAD Kinase | ATP + NAD+ → ADP + H+ + NADP+ | cytosol | 2.7.1.23 | QA7_RS03860 | -
NAD kinase (dTTP) | dTTP + NAD+ → dTDP + H+ + NADP+ | cytosol | 2.7.1.23 | QA7_RS03860 | -
NADH peroxidase | Hydrogen peroxide + H+ + NADH → 2 H2O + NAD+ | cytosol | - | QA7_RS06120 | -
Purine-Nucleoside Phosphorylase | phosphate + N-Ribosylnicotinamide ⇌ H+ + Nicotinamide + alpha-D-Ribose 1-phosphate | cytosol | 2.4.2.-, 2.4.2.1 | (QA7_RS11315 or QA7_RS11310) or QA7_RS11315 | -
nicotinamidase | H2O + Nicotinamide → Nicotinate + Ammonium | cytosol | 3.5.1.19 | QA7_RS12665 | -
NAPRTase | H+ + Nicotinate + 5-Phospho-alpha-D-ribose 1-diphosphate → Nicotinate D-ribonucleotide + Diphosphate | cytosol | 2.4.2.11 | QA7_RS04065 | -
Nicotinate-Nucleotide Adenylyltransferase | ATP + H+ + Nicotinate D-ribonucleotide → Deamino-NAD+ + Diphosphate | cytosol | 2.7.7.1, 2.7.7.18 | 1151206.3.20_4.peg | -
NAD synthase (nh3) | ATP + Deamino-NAD+ + Ammonium → AMP + H+ + NAD+ + Diphosphate | cytosol | 6.3.1.5, 6.3.5.1 | 1151206.3.204.peg | -
Nicotinate-nucleotide dimethylbenzimidazole phosphoribosyltransferase | 5,6-Dimethylbenzimidazole + Nicotinate D-ribonucleotide → N1-(5-Phospho-alpha-D-ribosyl)-5,6-dimethylbenzimidazole + H+ + Nicotinate | cytosol | 2.4.2.21 | - | -
nucleotide phosphatase | H+ + Nicotinate + alpha-D-Ribose 1-phosphate ⇌ Nicotinate D-ribonucleoside + phosphate | cytosol | 2.4.2.1 | QA7_RS11315 or QA7_RS11310 | -
Nicotinate D-Ribonucleotide Phosphohydrolase | H2O + Nicotinate D-ribonucleotide → Nicotinate D-ribonucleoside + phosphate | cytosol | 3.1.3.-, 3.1.3.5 | QA7_RS11710 | -

Subsystem: NAD metabolism